One subsystem of AGORA2 Streptococcus anginosus ERR2221320, a genome-scale metabolic model of Streptococcus anginosus ERR2221320, version 2.01: 23 reactions and 17 genes.

1. Carbamoyl-Phosphate Synthase (Glutamine-Hydrolysing), EC 6.3.5.5
   2 ATP + L-glutamine + H2O + Bicarbonate -> 2 ADP + Carbamoyl phosphate + L-glutamate + 2 H+ + phosphate  (cytosol)
   Genes: ERR2221320.contigs.RAST.CDS.935 and ERR2221320.contigs.RAST.CDS.936

2. aspartate carbamoyltransferase, EC 2.1.3.2
   L-aspartate + Carbamoyl phosphate -> N-Carbamoyl-L-aspartate + H+ + phosphate  (cytosol)
   Genes: ERR2221320.contigs.RAST.CDS.937

3. Dihydroorotase, EC 3.5.2.3
   (S)-dihydroorotate + H2O <-> N-Carbamoyl-L-aspartate + H+  (cytosol)
   Genes: ERR2221320.contigs.RAST.CDS.884

4. CTP Synthase (Glutamine), EC 6.3.4.2
   ATP + L-glutamine + H2O + UTP -> ADP + CTP + L-glutamate + 2 H+ + phosphate  (cytosol)
   Genes: ERR2221320.contigs.RAST.CDS.1466

5. dihydoorotic acid dehydrogenase (quinone8), EC 1.3.5.2
   (S)-dihydroorotate + Ubiquinone-8 -> Orotate + Ubiquinol-8  (cytosol)
   Genes: ERR2221320.contigs.RAST.CDS.927 and (ERR2221320.contigs.RAST.CDS.1700 or ERR2221320.contigs.RAST.CDS.926)

6. Orotidine-5-phosphate pyrophosphate phosphoribosyltransferase, EC 2.4.2.10
   Orotate + 5-Phospho-alpha-D-ribose 1-diphosphate -> Orotidine 5-phosphate + Diphosphate  (cytosol)
   Genes: ERR2221320.contigs.RAST.CDS.923

7. Orotidine-5-Phosphate Decarboxylase, EC 4.1.1.23
   H+ + Orotidine 5-phosphate -> CO2 + UMP  (cytosol)
   Genes: ERR2221320.contigs.RAST.CDS.925

8. dihydroorotic acid (menaquinone-8), EC 1.3.5.2
   (S)-dihydroorotate + Menaquinone 8 -> Menaquinol 8 + Orotate  (cytosol)
   Genes: ERR2221320.contigs.RAST.CDS.927 and (ERR2221320.contigs.RAST.CDS.1700 or ERR2221320.contigs.RAST.CDS.926)

9. Uridine Kinase (ATP:Uridine), EC 2.7.1.213, 2.7.1.48
   ATP + Uridine -> ADP + H+ + UMP  (cytosol)
   Genes: ERR2221320.contigs.RAST.CDS.845

10. cytidine kinase (dCTP:Cytidine), EC 2.7.1.48
   Cytidine + dCTP -> CMP + dCDP + H+  (cytosol)
   Genes: ERR2221320.contigs.RAST.CDS.845

11. cytidine kinase (dUTP:Cytidine), EC 2.7.1.48
   Cytidine + dUTP -> CMP + dUDP + H+  (cytosol)
   Genes: ERR2221320.contigs.RAST.CDS.845

12. cytidine kinase (dATP:Cytidine), EC 2.7.1.48
   Cytidine + dATP -> CMP + dADP + H+  (cytosol)
   Genes: ERR2221320.contigs.RAST.CDS.845

13. cytidine kinase (dGTP:Cytidine), EC 2.7.1.48
   Cytidine + dGTP -> CMP + dGDP + H+  (cytosol)
   Genes: ERR2221320.contigs.RAST.CDS.845

14. cytidine kinase (dTTP:Cytidine), EC 2.7.1.48
   Cytidine + dTTP -> CMP + dTDP + H+  (cytosol)
   Genes: ERR2221320.contigs.RAST.CDS.845

15. uridine kinase (GTP:Uridine), EC 2.7.1.48
   GTP + Uridine -> GDP + H+ + UMP  (cytosol)
   Genes: ERR2221320.contigs.RAST.CDS.845

16. uridine kinase (ITP:Uridine), EC 2.7.1.48
   ITP(3-) + Uridine -> H+ + IDP(3-) + UMP  (cytosol)
   Genes: ERR2221320.contigs.RAST.CDS.845

17. uridine kinase (UTP:Uridine), EC 2.7.1.48
   Uridine + UTP -> H+ + UDP + UMP  (cytosol)
   Genes: ERR2221320.contigs.RAST.CDS.845

18. uridine kinase (dCTP:Uridine), EC 2.7.1.48
   dCTP + Uridine -> dCDP + H+ + UMP  (cytosol)
   Genes: ERR2221320.contigs.RAST.CDS.845

19. uridine kinase (dUTP:Uridine), EC 2.7.1.48
   dUTP + Uridine -> dUDP + H+ + UMP  (cytosol)
   Genes: ERR2221320.contigs.RAST.CDS.845

20. uridine kinase (dATP:Uridine), EC 2.7.1.48
   dATP + Uridine -> dADP + H+ + UMP  (cytosol)
   Genes: ERR2221320.contigs.RAST.CDS.845

21. uridine kinase (dGTP:Uridine), EC 2.7.1.48
   dGTP + Uridine -> dGDP + H+ + UMP  (cytosol)
   Genes: ERR2221320.contigs.RAST.CDS.845

22. uridine kinase (dTTP:Uridine), EC 2.7.1.48
   dTTP + Uridine -> dTDP + H+ + UMP  (cytosol)
   Genes: ERR2221320.contigs.RAST.CDS.845

23. yUMP synthetase, EC 4.2.1.70
   alpha-D-Ribose 5-phosphate + uracil <-> H2O + Pseudouridine 5-phosphate  (cytosol)
   Genes: (ERR2221320.contigs.RAST.CDS.1333 and ERR2221320.contigs.RAST.CDS.1472) or (unknown gene and ERR2221320.contigs.RAST.CDS.974 and ERR2221320.contigs.RAST.CDS.1040 and unknown genes and (ERR2221320.contigs.RAST.CDS.1569 or ERR2221320.contigs.RAST.CDS.376))

Subsystem: Pyrimidine synthesis